Nitrogen metabolism - Leptolyngbya sp. 7M
KEGG pathway lept00910
Organism: Leptolyngbya sp. 7M (Prokaryotes > Bacteria > Cyanobacteriota > Leptolyngbya)
The steps and any description are KEGG's general ones. This genome's genes are matched to them by orthology.
Only part of this genome's gene assignments is listed here.
Class: Metabolism > Energy metabolism

## Reactions
Nitrite => Ammonia. Ammonia + 2 H2O + 6 Ferricytochrome c <=> Nitrite + 6 Ferrocytochrome c + 6 H+ (R05712, EC 1.7.2.2). Catalysed by nitrite reductase (cytochrome c-552): JVX88_06705; cytochrome c nitrite reductase small subunit: nrfH (JVX88_06700).
Ammonia => L-Glutamine. ATP + L-Glutamate + Ammonia <=> ADP + Orthophosphate + L-Glutamine (R00253, EC 6.3.1.2). Catalysed by glutamine synthetase: glnA (JVX88_10680).
Formamide => Ammonia + Formate. Formamide + H2O <=> Formate + Ammonia (R00524, EC 3.5.1.49). Catalysed by formamidase: JVX88_21120.
